Drug metabolism in Streptococcus pneumoniae PCS8106
Subsystem of AGORA2 Streptococcus pneumoniae PCS8106, a genome-scale metabolic model of Streptococcus pneumoniae PCS8106, version 2.01. It holds 5 reactions and 3 genes.

1. Chloramphenicol Microbiota nitroreduction (CAP_NR)
   Chloramphenicol + H+ + NADPH ⇌ H2O + NADP+ + Nitrosochloramphenicol  (cytosol)
   Genes: 1159081.3.212.peg

2. Clonazepam Microbiota nitroreduction (CZP_NR)
   Clonazepam + 3 H+ + 3 NADPH ⇌ 7-Aminoclonazepam + 2 H2O + 3 NADP+  (cytosol)
   Genes: 1159081.3.212.peg

3. Cytidine Deaminase (Gemcitabine) (DFDCYTDD)
   Gemcitabine + H2O + H+ → 2,2-Difluorodeoxyuridine + Ammonium  (cytosol)
   Genes: 1159081.3.1412.peg

4. B-Galactosidase (Lactulose), Extracellular (GALASE_LACTLe)
   H2O + Lactulose → D-Fructose + D-Galactose  (extracellular space)
   Genes: 1159081.3.183_8.peg

5. Nitrazepam Microbiota nitroreduction (NZP_NR)
   3 H+ + 3 NADPH + Nitrazepam, Benzalin, Neozepam ⇌ 7-Amino Nitrozepam + 2 H2O + 3 NADP+  (cytosol)
   Genes: 1159081.3.212.peg

Genes: 1159081.3.212.peg, 1159081.3.1412.peg, 1159081.3.183_8.peg